bsubtilis (hollowjellyfish0405/GEM-Analysis-gapseq-AlphaGEM-Zebrafish): L-lysine degradation I
Organism: an organism or community that the file does not name
7 reactions and 14 genes.

reaction | equation | compartment | EC | gene rule | PMID
3-aminopropanal:NAD+ oxidoreductase | 2 H+ + NADH + beta-Alanine <=> H2O + NAD + 3-Aminopropanal | cytosol | 1.2.1.3, 1.1.1.70 | sp_O06478_O06478 or sp_O34660_O34660 or sp_P39616_P39616 or sp_P39634_P39634 or sp_P42236_P42236 or sp_P42412_P42412 or sp_P46329_P46329 or sp_P71016_P71016 or sp_P94358_P94358 or sp_P94391_P94391 or sp_P94428_P94428 | -
putrescine:2-oxoglutarate aminotransferase | 2-Oxoglutarate + Putrescine => L-Glutamate + 4-Aminobutanal | cytosol | 2.6.1.82 | sp_P36839_P36839 or sp_P38021_P38021 | -
5-Aminopentanoate:2-oxoglutarate aminotransferase | 2-Oxoglutarate + 5-Aminopentanoate <=> L-Glutamate + 5-Oxopentanoate | cytosol | 2.6.1.48 | sp_P36839_P36839 or sp_P94427_P94427 | -
glutarate-semialdehyde:NAD+ oxidoreductase | H2O + NAD + 5-Oxopentanoate <=> 2 H+ + NADH + Glutarate | cytosol | 1.2.1.20 | sp_O06478_O06478 or sp_O34660_O34660 or sp_P39634_P39634 or sp_P42236_P42236 or sp_P42412_P42412 or sp_P71016_P71016 or sp_P94358_P94358 or sp_P94391_P94391 or sp_P94428_P94428 | -
4-aminobutanal:NAD+ 1-oxidoreductase | H2O + NAD + 4-Aminobutanal => 2 H+ + NADH + GABA | cytosol | 1.2.1.3, 1.1.1.70 | sp_O06478_O06478 or sp_O34660_O34660 or sp_P39616_P39616 or sp_P39634_P39634 or sp_P42236_P42236 or sp_P42412_P42412 or sp_P46329_P46329 or sp_P71016_P71016 or sp_P94358_P94358 or sp_P94391_P94391 or sp_P94428_P94428 | -
rxn05118 | 4-Aminobutanal <=> H2O + 1-Pyrroline | cytosol | 2.6.1.82 | sp_P36839_P36839 or sp_P38021_P38021 | -
1-pyrroline dehydrogenase | 2 H2O + NAD + 1-Pyrroline => 2 H+ + NADH + GABA | cytosol | 1.2.1.19, 1.5.1.35 | sp_O06478_O06478 or sp_O34660_O34660 or sp_P39634_P39634 or sp_P42236_P42236 or sp_P71016_P71016 or sp_P94358_P94358 or sp_P94391_P94391 or sp_P94428_P94428 | -